One subsystem of EMBL GEMs Barnesiella intestinihominis YIT 11860, a genome-scale metabolic model of Barnesiella intestinihominis YIT 11860: 86 reactions and 39 genes.
The model file names no subsystems; reactions are grouped by the subsystem or pathway that their identifiers have in BiGG, VMH, KEGG or MetaCyc, so a group may be only a fragment of its pathway.

reaction | equation | compartment | EC | gene rule | PMID
Adenylate kinase | AMP + ATP ⇌ 2 ADP | cytosol | 2.7.4.3 | HMPREF9448_RS04575 [WP_008861426_1] | -
Adentylate kinase (GTP) | AMP + GTP ⇌ ADP + GDP | cytosol | 2.7.4.4 | HMPREF9448_RS04575 [WP_008861426_1] or gmk [WP_008862172_1] | -
AMP nucleosidase | AMP + H2O → Adenine + Alpha-D-Ribose 5-phosphate | cytosol | 3.2.2.4 | HMPREF9448_RS07835 [WP_008862060_1] | -
Adenine phosphoribosyltransferase | Adenine + 5-Phospho-alpha-D-ribose 1-diphosphate → AMP + Diphosphate | cytosol | 2.4.2.8 | HMPREF9448_RS12940 [WP_008863027_1] | -
Purine-nucleoside phosphorylase (Adenosine) | Adenosine + Phosphate ⇌ Adenine + Alpha-D-Ribose 1-phosphate | cytosol | 2.4.2.1 | HMPREF9448_RS01470 [WP_008860803_1] | -
Purine-nucleoside phosphorylase (Deoxyadenosine) | Deoxyadenosine + Phosphate ⇌ 2-Deoxy-D-ribose 1-phosphate + Adenine | cytosol | 2.4.2.1 | HMPREF9448_RS01470 [WP_008860803_1] | -
Deoxyuridine phosphorylase | Deoxyuridine + Phosphate ⇌ 2-Deoxy-D-ribose 1-phosphate + Uracil | cytosol | 2.4.2.4 | HMPREF9448_RS01470 [WP_008860803_1] | -
Purine-nucleoside phosphorylase (Deoxyguanosine) | Deoxyguanosine + Phosphate ⇌ 2-Deoxy-D-ribose 1-phosphate + Guanine | cytosol | 2.4.2.4 | HMPREF9448_RS01470 [WP_008860803_1] | -
Purine-nucleoside phosphorylase (Deoxyinosine) | Deoxyinosine + Phosphate ⇌ 2-Deoxy-D-ribose 1-phosphate + Hypoxanthine | cytosol | 2.4.2.4 | HMPREF9448_RS01470 [WP_008860803_1] | -
Thymidine phosphorylase | Phosphate + Thymidine ⇌ 2-Deoxy-D-ribose 1-phosphate + Thymine | cytosol | 2.4.2.4 | - | -
Hypoxanthine phosphoribosyltransferase (Hypoxanthine) | Hypoxanthine + 5-Phospho-alpha-D-ribose 1-diphosphate → IMP + Diphosphate | cytosol | 2.4.2.8 | hpt [WP_008861427_1] | -
5'-nucleotidase (IMP) | H2O + IMP → Inosine + Phosphate | cytosol | 3.1.3.5 | surE [WP_008862650_1] | -
Purine-nucleoside phosphorylase (Inosine) | Inosine + Phosphate ⇌ Hypoxanthine + Alpha-D-Ribose 1-phosphate | cytosol | 2.4.2.15 | HMPREF9448_RS01470 [WP_008860803_1] | -
Purine-nucleoside phosphorylase (Guanosine) | Guanosine + Phosphate ⇌ Guanine + Alpha-D-Ribose 1-phosphate | cytosol | 2.4.2.15 | HMPREF9448_RS01470 [WP_008860803_1] | -
Guanine deaminase | Guanine + H+ + H2O → Ammonium + Xanthine | cytosol | 3.5.4.3 | WP_008861138.1 | -
Purine-nucleoside phosphorylase (Xanthosine) | Phosphate + Xanthosine ⇌ Alpha-D-Ribose 1-phosphate + Xanthine | cytosol | 2.4.2.1 | HMPREF9448_RS01470 [WP_008860803_1] | -
Pyrimidine-nucleoside phosphorylase (uracil) | Phosphate + Uridine ⇌ Alpha-D-Ribose 1-phosphate + Uracil | cytosol | 2.4.2.3 | HMPREF9448_RS03050 [WP_008861123_1] | -
Uracil phosphoribosyltransferase | 5-Phospho-alpha-D-ribose 1-diphosphate + Uracil → Diphosphate + UMP | cytosol | 2.4.2.9 | upp [WP_008862937_1] | -
5'-nucleotidase (UMP) | H2O + UMP → Phosphate + Uridine | cytosol | 3.1.3.5 | HMPREF9448_RS04450 [WP_008861401_1] or HMPREF9448_RS10780 [WP_008862603_1] or surE [WP_008862650_1] | -
Uridine kinase  ATPUridine | ATP + Uridine → ADP + H+ + UMP | cytosol | 2.7.1.48 | udk [WP_008862466_1] or HMPREF9448_RS13125 [WP_008863061_1] | -
UMP kinase | ATP + UMP ⇌ ADP + UDP | cytosol | 2.7.4.4 | cmk [WP_008861258_1] or panC [WP_008861755_1] or pyrH [WP_008862642_1] | -
Uridine kinase (GTP:Uridine) | GTP + Uridine → GDP + H+ + UMP | cytosol | 2.7.1.48 | udk [WP_008862466_1] or HMPREF9448_RS13125 [WP_008863061_1] | -
Guanine phosphoribosyltransferase | Guanine + 5-Phospho-alpha-D-ribose 1-diphosphate → GMP + Diphosphate | cytosol | 2.4.2.8 | hpt [WP_008861427_1] | -
Guanylate kinase (GMP:ATP) | ATP + GMP ⇌ ADP + GDP | cytosol | 2.7.4.8 | gmk [WP_008862172_1] | -
5'-nucleotidase (GMP) | GMP + H2O → Guanosine + Phosphate | cytosol | 3.1.3.5 | HMPREF9448_RS10780 [WP_008862603_1] or surE [WP_008862650_1] | -
Ap4A synthetase | 2 ATP + H+ → P1,P4-Bis(5'-adenosyl) tetraphosphate + Diphosphate | cytosol | 2.7.7 | lysS [WP_008861150_1] | -
Ap4A hydrolase | P1,P4-Bis(5'-adenosyl) tetraphosphate + H2O → 2 ADP + 2 H+ | cytosol | 3.6.1.41 | - | -
ATP amine hydrolysis (spontaneous) | ATP + H+ + H2O → ITP + Ammonium | cytosol | 3.5.4.18 | none (spontaneous) | -
Adentylate kinase (ITP) | AMP + ITP ⇌ ADP + IDP | cytosol | - | HMPREF9448_RS04575 [WP_008861426_1] | -
Nucleoside-triphosphatase (ITP) | H2O + ITP → H+ + IDP + Phosphate | cytosol | 3.6.1.5 | rsgA [WP_008862644_1] | -
Nucleoside triphosphate pyrophosphorylase (itp) | H2O + ITP → H+ + IMP + Diphosphate | cytosol | 3.6.1.8 | mazG [WP_008861980_1] or HMPREF9448_RS12840 [WP_008863007_1] | -
Cytosine deaminase | Cytosine + H+ + H2O → Ammonium + Uracil | cytosol | 3.5.4.1 | HMPREF9448_RS10945 [WP_008862634_1] | -
Cytidylate kinase (CMP) | ATP + CMP ⇌ ADP + CDP | cytosol | 2.7.4.25 | cmk [WP_008861258_1] or panC [WP_008861755_1] | -
Ribonucleoside-diphosphate reductase (CDP) | CDP + Reduced thioredoxin → DCDP + H2O + Oxidized thioredoxin | cytosol | 1.17.4.1 | HMPREF9448_RS06730 [WP_008861836_1] or trxA [WP_008862796_1] | -
Cytidylate kinase (dCMP) | ATP + DCMP ⇌ ADP + DCDP | cytosol | 2.7.4.25 | cmk [WP_008861258_1] | -
Diguanylate cyclase | 2 GTP → 2 Diphosphate + Cyclic diguanosine monophosphate | cytosol | - | HMPREF9448_RS00195 [WP_008860673_1] or HMPREF9448_RS05415 [WP_008861593_1] or rprY [WP_008861620_1] or HMPREF9448_RS07355 [WP_008861962_1] | -
GTP diphosphohydrolase | GTP + 2 H2O → GMP + 2 H+ + 2 Phosphate | cytosol | 3.6.1.5 | HMPREF9448_RS06835 [WP_008861857_1] | -
GTP amine hydrolysis (spontaneous) | GTP + H+ + H2O → Ammonium + XTP | cytosol | - | none (spontaneous) | -
Nucleoside triphosphate pyrophosphorylase (xtp) | H2O + XTP → H+ + Diphosphate + Xanthosine 5'-phosphate | cytosol | 3.6.1.66 | HMPREF9448_RS12840 [WP_008863007_1] | -
5'-nucleotidase (XMP) | H2O + Xanthosine 5'-phosphate → Phosphate + Xanthosine | cytosol | 3.1.3.5 | HMPREF9448_RS10780 [WP_008862603_1] or surE [WP_008862650_1] | -
Linear diguanylate phosphodiesterase | H2O + 5-Phosphoguanylyl(3->5)guanosine → 2 GMP + H+ | cytosol | - | - | -
Nucleoside-diphosphate kinase (ATP:UDP) | ATP + UDP ⇌ ADP + UTP | cytosol | 2.7.4.6 | - | -
Nucleoside triphosphate pyrophosphorylase (utp) | H2O + UTP → H+ + Diphosphate + UMP | cytosol | 3.6.1.8 | mazG [WP_008861980_1] | -
Ribonucleoside triphosphate reductase  UTP | Reduced thioredoxin + UTP → DUTP + H2O + Oxidized thioredoxin | cytosol | 1.17.4.2 | HMPREF9448_RS12595 [WP_008862959_1] | -
DUTP diphosphatase | DUTP + H2O → DUMP + H+ + Diphosphate | cytosol | 3.6.1.23 | mazG [WP_008861980_1] or dut [WP_008862883_1] | -
5'-nucleotidase (dUMP) | DUMP + H2O → Deoxyuridine + Phosphate | cytosol | 3.1.3.89 | HMPREF9448_RS04450 [WP_008861401_1] or HMPREF9448_RS10780 [WP_008862603_1] or surE [WP_008862650_1] | -
Deoxyuridine kinase (ATP:Deoxyuridine) | ATP + Deoxyuridine → ADP + DUMP + H+ | cytosol | 2.7.1.21 | HMPREF9448_RS10310 [WP_008862511_1] | -
Thymidylate synthase | DUMP + 5,10-Methylenetetrahydrofolate → 7,8-Dihydrofolate + DTMP | cytosol | 2.1.1.45 | HMPREF9448_RS11405 [WP_008862728_1] or HMPREF9448_RS11875 [WP_008862819_1] | -
DTMP kinase | ATP + DTMP ⇌ ADP + DTDP | cytosol | 2.7.4.9 | - | -
Nucleoside-diphosphate kinase (ATP:dTDP) | ATP + DTDP ⇌ ADP + DTTP | cytosol | 2.7.4.6 | - | -
Nucleoside triphosphate pyrophosphorylase (dttp) | DTTP + H2O → DTMP + H+ + Diphosphate | cytosol | 3.6.1.19 | mazG [WP_008861980_1] | -
5'-nucleotidase (dTMP) | DTMP + H2O → Phosphate + Thymidine | cytosol | 3.1.3.89 | HMPREF9448_RS04450 [WP_008861401_1] or HMPREF9448_RS10780 [WP_008862603_1] or surE [WP_008862650_1] | -
Thymidine kinase (ATP:thymidine) | ATP + Thymidine → ADP + DTMP + H+ | cytosol | 2.7.1.21 | HMPREF9448_RS10310 [WP_008862511_1] | -
Uridylate kinase (dUMP) | ATP + DUMP ⇌ ADP + DUDP | cytosol | 2.7.4.9 | cmk [WP_008861258_1] | -
Nicotinate-nucleotide adenylyltransferase | ATP + H+ + Nicotinate D-ribonucleotide ⇌ Deamino-NAD+ + Diphosphate | cytosol | 2.7.7.18 | nadD [WP_008862173_1] | -
5'-nucleotidase (CMP) | CMP + H2O → Cytidine + Phosphate | cytosol | 3.1.3.91 | HMPREF9448_RS10780 [WP_008862603_1] or surE [WP_008862650_1] | -
Cytidine deaminase | Cytidine + H+ + H2O → Ammonium + Uridine | cytosol | 3.5.4.5 | cdd [WP_008861305_1] | -
ATP:cytidine 5'-phosphotransferase | ATP + Cytidine → ADP + CMP + H+ | cytosol | 2.7.1.48 | udk [WP_008862466_1] | -
Cytidine kinase (GTP) | Cytidine + GTP → CMP + GDP + H+ | cytosol | 2.7.1.48 | udk [WP_008862466_1] or HMPREF9448_RS13125 [WP_008863061_1] | -
5'-nucleotidase (AMP) | AMP + H2O → Adenosine + Phosphate | cytosol | 3.1.3.5 | HMPREF9448_RS10780 [WP_008862603_1] or surE [WP_008862650_1] | -
Adenosine kinase | Adenosine + ATP → ADP + AMP + H+ | cytosol | 2.7.1.74 | HMPREF9448_RS04575 [WP_008861426_1] | -
Nucleoside-triphosphatase (GTP) | GTP + H2O → GDP + H+ + Phosphate | cytosol | 3.6.5.6 | rsgA [WP_008862644_1] | -
Nucleoside-triphosphatase (CTP) | CTP + H2O → CDP + H+ + Phosphate | cytosol | 3.6.1.5 | rsgA [WP_008862644_1] | -
Nucleoside triphosphate pyrophosphorylase (gtp) | GTP + H2O → GMP + H+ + Diphosphate | cytosol | 3.6.1.8 | mazG [WP_008861980_1] | -
Nucleoside triphosphate pyrophosphorylase (ctp) | CTP + H2O → CMP + H+ + Diphosphate | cytosol | 3.6.1.8 | mazG [WP_008861980_1] | -
Nucleoside triphosphate pyrophosphorylase (atp) | ATP + H2O → AMP + H+ + Diphosphate | cytosol | 3.6.1.8 | mazG [WP_008861980_1] | -
Ribonucleoside-diphosphate reductase (ADP) | ADP + Reduced thioredoxin → DADP + H2O + Oxidized thioredoxin | cytosol | 1.17.4.1 | HMPREF9448_RS06730 [WP_008861836_1] or trxA [WP_008862796_1] | -
Deoxyadenylate kinase | ATP + DAMP ⇌ ADP + DADP | cytosol | 2.7.4.3 | HMPREF9448_RS04575 [WP_008861426_1] or HMPREF9448_RS11670 [WP_008862779_1] | -
Ribonucleoside-diphosphate reductase (GDP) | GDP + Reduced thioredoxin → DGDP + H2O + Oxidized thioredoxin | cytosol | 1.17.4.1 | HMPREF9448_RS06730 [WP_008861836_1] or trxA [WP_008862796_1] | -
Deoxyguanylate kinase (dGMP:ATP) | ATP + DGMP ⇌ ADP + DGDP | cytosol | 2.7.4.8 | gmk [WP_008862172_1] | -
Ribonucleoside-diphosphate reductase (UDP) | Reduced thioredoxin + UDP → DUDP + H2O + Oxidized thioredoxin | cytosol | 1.17.4.1 | HMPREF9448_RS06730 [WP_008861836_1] or trxA [WP_008862796_1] | -
Ribonucleoside triphosphate reductase  ATP | ATP + Reduced thioredoxin → DATP + H2O + Oxidized thioredoxin | cytosol | 1.17.4.2 | HMPREF9448_RS12595 [WP_008862959_1] | -
DATP amine hydrolysis (spontaneous) | DATP + H+ + H2O → DITP + Ammonium | cytosol | - | none (spontaneous) | -
Nucleoside triphosphate pyrophosphorylase (ditp) | DITP + H2O → DIMP + H+ + Diphosphate | cytosol | 3.6.1.66 | mazG [WP_008861980_1] or HMPREF9448_RS12840 [WP_008863007_1] | -
5'-nucleotidase (dIMP) | DIMP + H2O → Deoxyinosine + Phosphate | cytosol | - | surE [WP_008862650_1] | -
Nucleoside triphosphate pyrophosphorylase (datp) | DATP + H2O → DAMP + H+ + Diphosphate | cytosol | 3.6.1.19 | mazG [WP_008861980_1] | -
5'-nucleotidase (dAMP) | DAMP + H2O → Deoxyadenosine + Phosphate | cytosol | 3.1.3.89 | HMPREF9448_RS10780 [WP_008862603_1] or surE [WP_008862650_1] | -
Ribonucleoside triphosphate reductase  GTP | GTP + Reduced thioredoxin → DGTP + H2O + Oxidized thioredoxin | cytosol | 1.17.4.2 | HMPREF9448_RS12595 [WP_008862959_1] | -
Nucleoside triphosphate pyrophosphorylase (dgtp) | DGTP + H2O → DGMP + H+ + Diphosphate | cytosol | 3.6.1.19 | mazG [WP_008861980_1] | -
5'-nucleotidase (dGMP) | DGMP + H2O → Deoxyguanosine + Phosphate | cytosol | 3.1.3.89 | HMPREF9448_RS10780 [WP_008862603_1] or surE [WP_008862650_1] | -
Nucleoside triphosphate tripolyhydrolase | DGTP + H2O → Deoxyguanosine + Inorganic triphosphate | cytosol | 3.1.5.1 | HMPREF9448_RS12220 [WP_040296300_1] | -
Ribonucleoside triphosphate reductase  CTP | CTP + Reduced thioredoxin → DCTP + H2O + Oxidized thioredoxin | cytosol | 1.17.4.2 | HMPREF9448_RS12595 [WP_008862959_1] | -
DCTP deaminase | DCTP + H+ + H2O → DUTP + Ammonium | cytosol | 3.5.4.13 | HMPREF9448_RS08675 [WP_008862230_1] | -
Nucleoside triphosphate pyrophosphorylase (dctp) | DCTP + H2O → DCMP + H+ + Diphosphate | cytosol | 3.6.1.65 | mazG [WP_008861980_1] | -
5'-nucleotidase (dCMP) | DCMP + H2O → Deoxycytidine + Phosphate | cytosol | 3.1.3.89 | HMPREF9448_RS10780 [WP_008862603_1] or surE [WP_008862650_1] | -
Deoxycytidine deaminase | Deoxycytidine + H+ + H2O → Deoxyuridine + Ammonium | cytosol | 3.5.4.5 | cdd [WP_008861305_1] | -

Subsystem: Nucleotide Salvage Pathway